AGORA2 Staphylococcus aureus M0719, a genome-scale metabolic model of Staphylococcus aureus M0719: subsystems with one or two reactions

1. Salicylate hydroxylase (EC 1.14.13.1)
   1-Hydroxy-2-naphthoate + 2 H+ + NADH + O2 -> 1,2-Naphthalenediol + CO2 + H2O + NAD+  (cytosol)
   Genes: U3A_RS05395
2. salicylate,NADH:oxygen oxidoreductase (1-hydroxylating, decarboxylating), EC 1.14.13.1
   H+ + NADH + O2 + Salicylic acid, o-Hydroxybenzoic acid -> Catechol + CO2 + H2O + NAD+  (cytosol)
   Genes: U3A_RS05395
Subsystem: Polycyclic aromatic hydrocarbon degradation

1. 4-oxalocrotonate tautomerase, EC 5.3.2.6
   2-Hydroxymuconate <-> 4-Oxalocrotonate  (cytosol)
   Genes: U3A_RS14295
Subsystem: Benzoate degradation

1. 4-Hydroxy-L-threonine synthase, EC 4.2.3.1
   H2O + O-Phospho-4-hydroxy-L-threonine -> 4-Hydroxy-L-threonine + phosphate  (cytosol)
   Genes: U3A_RS14135
2. Pyridoxine biosynthesis glutamine amidotransferase, EC 2.4.2.-
   Glyceraldehyde 3-phosphate + L-glutamine + D-ribulose 5-phosphate(2-) -> L-glutamate + 3 H2O + H+ + phosphate + Pyridoxal 5-phosphate  (cytosol)
   Genes: U3A_RS09945 or U3A_RS09940
Subsystem: Vitamin B6 metabolism

1. 4-Nitrophenyl phosphate phosphohydrolase, EC 3.1.3.1, 3.1.3.2, 3.1.3.41
   4-nitrophenyl phosphate(2-) + H2O -> H+ + phosphate + 4-Hydroxynitrobenzene, p-Nitrophenol  (cytosol)
   Genes: U3A_RS06970
2. Acylamide aminohydrolase, EC 3.5.1.4
   Benzamide + H2O -> benzoate + Ammonium  (cytosol)
   Genes: U3A_RS17970
Subsystem: Aminobenzoate degradation

1. D-arabino-3-Hexulose 6-phosphate formaldehyde-lyase, EC 4.1.2.43
   formaldehyde + D-ribulose 5-phosphate(2-) <-> D-arabino-6-Phospho-hex-3-ulose  (cytosol)
   Genes: U3A_RS10195
2. 6-phospho-3-hexuloisomerase, EC 5.3.1.27
   D-arabino-6-Phospho-hex-3-ulose <-> D-Fructose 6-phosphate  (cytosol)
   Genes: U3A_RS10200
Subsystem: Methane metabolism

1. Cytochrome Cbb3 oxidase (Ubiquinol), EC 1.10.3.10
   4 H+ [cytosol] + 0.5 O2 [cytosol] + Ubiquinol-8 [cytosol] -> H2O [cytosol] + 4 H+ [extracellular space] + Ubiquinone-8 [cytosol]
   Genes: 1158694.3.1642_10.peg or 1158694.3.1643_9.peg or 1158694.3.1644_11.peg or 1158694.3.1645_12.peg
2. Inorganic Diphosphatase, EC 3.6.1.1
   H2O + Diphosphate -> H+ + 2 phosphate  (cytosol)
   Genes: U3A_RS17550
Subsystem: Oxidative phosphorylation

1. glutamyl-tRNA reductase, EC 1.2.1.70
   L-Glutamyl-tRNA(Glu) + H+ + NADPH -> L-Glutamate 1-semialdehyde + NADP+ + tRNA (Glu)  (cytosol)
   Genes: U3A_RS16015
2. Glutamyl-tRNA synthetase, EC 6.1.1.17
   ATP + L-glutamate + tRNA (Glu) -> AMP + L-Glutamyl-tRNA(Glu) + Diphosphate  (cytosol)
   Genes: U3A_RS09985
Subsystem: tRNA Charging

1. Carboxylic Acid Dissociation, EC 4.2.1.1
   CO2 + H2O <-> H+ + Bicarbonate  (cytosol)
Subsystem: Miscellaneous

1. Cystathionine Gamma-Lyase, EC 4.4.1.1
   H2O + selenomethionine <-> 2-Oxobutanoate + Methaneselenol + Ammonium  (cytosol)
   Genes: 1158694.3.1068.peg
Subsystem: Selenoamino acid metabolism

1. isochorismatase, EC 3.3.2.1
   H2O + Isochorismate -> 2,3-Dihydro-2,3-dihydroxybenzoate + Pyruvate  (cytosol)
   Genes: U3A_RS07065
Subsystem: Biosynthesis of siderophore group nonribosomal peptides

1. nitric oxide dioxygenase, EC 1.14.12.17
   NADH + 2 Nitric oxide + 2 O2 -> H+ + NAD+ + 2 Nitrate  (cytosol)
   Genes: 1158694.3.864_88.peg
2. nitric oxide dioxygenase, EC 1.14.12.17
   NADPH + 2 Nitric oxide + 2 O2 -> H+ + NADP+ + 2 Nitrate  (cytosol)
   Genes: 1158694.3.864_88.peg
Subsystem: Nitrogen metabolism

1. RE1944, EC 2.3.1.65
   ATP + Lipoate <-> lipoyl-AMP(1-) + Diphosphate  (cytosol)
   Genes: U3A_RS09035 or U3A_RS12355
Subsystem: Lipoate metabolism

1. sulfite reductase (NADPH2), EC 1.8.1.2
   5 H+ + 3 NADPH + Sulfite -> 3 H2O + Hydrogen sulfide + 3 NADP+  (cytosol)
   Genes: 1158694.3.548_15.peg
2. Thioredoxin reductase (EC 1.8.1.9)
   H+ + NADPH + Oxidized thioredoxin <-> NADP+ + Reduced thioredoxin  (cytosol)
   Genes: U3A_RS14855 or U3A_RS11150 or U3A_RS05730
Subsystem: Sulfur metabolism

1. Peptide-methionine thioredoxin-disulfide S-oxidoreductase
   H2O + Peptide-L-methionine + Oxidized thioredoxin <-> Peptide-L-methionine (R)-S-oxide + Reduced thioredoxin  (cytosol)
   Genes: U3A_RS14590
Subsystem: Others